# Cardiolipin Biosynthesis CL(22:5(7Z,10Z,13Z,16Z,19Z)/14:0/16:0/18:4(6Z,9Z,12Z,15Z)) (SMP0229760)

Organism: Homo sapiens
Category: Metabolite Pathway / Metabolic

## Description
Cardiolipin (CL) is an important component of the inner mitochondrial membrane where it constitutes about 20% of the total lipid composition. It is essential for the optimal function of numerous enzymes that are involved in mitochondrial energy metabolism (Wikipedia). Cardiolipin biosynthesis occurs mainly in the mitochondria, but there also exists an alternative synthesis route for CDP-diacylglycerol that takes place in the endoplasmic reticulum. This second route may supplement this pathway. All membrane-localized enzymes are coloured dark green in the image. First, dihydroxyacetone phosphate (or glycerone phosphate) from glycolysis is used by the cytosolic enzyme glycerol-3-phosphate dehydrogenase [NAD(+)] to synthesize sn-glycerol 3-phosphate. Second, the mitochondrial outer membrane enzyme glycerol-3-phosphate acyltransferase esterifies an acyl-group to the sn-1 position of sn-glycerol 3-phosphate to form 1-acyl-sn-glycerol 3-phosphate (lysophosphatidic acid or LPA). Third, the enzyme 1-acyl-sn-glycerol-3-phosphate acyltransferase converts LPA into phosphatidic acid (PA or 1,2-diacyl-sn-glycerol 3-phosphate) by esterifying an acyl-group to the sn-2 position of the glycerol backbone. PA is then transferred to the inner mitochondrial membrane to continue cardiolipin synthesis. Fourth, magnesium-dependent phosphatidate cytidylyltransferase catalyzes the conversion of PA into CDP-diacylglycerol. Fifth, CDP-diacylglycerol--glycerol-3-phosphate 3-phosphatidyltransferase synthesizes phosphatidylglycerophosphate (PGP). Sixth, phosphatidylglycerophosphatase and protein-tyrosine phosphatase dephosphorylates PGP to form phosphatidylglycerol (PG). Last, cardiolipin synthase catalyzes the synthesis of cardiolipin by transferring a phosphatidyl group from a second CDP-diacylglycerol to PG. It requires a divalent metal cation cofactor.

## Proteins
Glycerol-3-phosphate dehydrogenase [NAD(+)], cytoplasmic (GPD1, P21695); 1-Acyl-sn-glycerol-3-phosphate acyltransferase epsilon (AGPAT5, Q9NUQ2); Phosphatidate cytidylyltransferase 2 (CDS2, O95674); CDP-diacylglycerol--glycerol-3-phosphate 3-phosphatidyltransferase, mitochondrial (PGS1, Q32NB8); Phosphatidylglycerophosphatase and protein-tyrosine phosphatase 1 (PTPMT1, Q8WUK0); Cardiolipin synthase (CRLS1, Q9UJA2); Glycerol-3-phosphate acyltransferase

## Genes in the diagram
GPAM

## Metabolites
Clupanodonoyl-CoA; Coenzyme A; Cytidine monophosphate; Cytidine triphosphate; Dihydroxyacetone phosphate; Glycerol 3-phosphate; Hydrogen Ion; LysoPA(22:5(7Z,10Z,13Z,16Z,19Z)/0:0); NAD; NADH; PA(22:5(7Z,10Z,13Z,16Z,19Z)/14:0); PG(16:0/16:0); Phosphate; Pyrophosphate; Tetradecanoyl-CoA ; Water

## Reactions among these elements
1. Dihydroxyacetone phosphate + NADH => Glycerol 3-phosphate + NAD; catalysed by Glycerol-3-phosphate dehydrogenase [NAD(+)], cytoplasmic (GPD1)
2. Clupanodonoyl-CoA + Glycerol 3-phosphate => Coenzyme A + LysoPA(22:5(7Z,10Z,13Z,16Z,19Z)/0:0); catalysed by Glycerol-3-phosphate acyltransferase (GPAM)

## References
PMID 16678169, PMID 21173190, PMID 22409430, PMID 18238778, PMID 16460752, PMID 24549054, PMID 7772607, PMID 14702039, PMID 17974005